Pathway: Biosynthesis of secondary metabolites - Fusarium pseudograminearum (part 3 of 3)
KEGG pathway fpu01110
Organism: Fusarium pseudograminearum (Eukaryotes > Fungi > Ascomycetes > Sordariomycetes)
Genes are placed on KEGG's reference pathway by orthology. The organism may not use every step.

[Further reactions]
  L-Ornithine <=> Putrescine. L-Ornithine <=> Putrescine + CO2 (R00670, EC 4.1.1.17). Catalysed by ornithine decarboxylase: FPSE_03076.
  N-Methylputrescine <=> 1-Methylpyrrolinium. N-Methylputrescine + Oxygen + H+ <=> 1-Methylpyrrolinium + Hydrogen peroxide + Ammonia (R04027, EC 1.4.3.21). Catalysed by primary-amine oxidase: FPSE_00294, FPSE_00301, FPSE_00736, FPSE_03318, FPSE_05704, FPSE_06871, FPSE_08458.
  S-Adenosylmethioninamine + Putrescine <=> Spermidine. S-Adenosylmethioninamine + Putrescine <=> 5'-Methylthioadenosine + Spermidine (R01920, EC 2.5.1.16). Catalysed by spermidine synthase: FPSE_03623.
  sn-Glycerol 3-phosphate <=> Glycerone phosphate. sn-Glycerol 3-phosphate + NAD+ <=> Glycerone phosphate + NADH + H+ (R00842, EC 1.1.1.8). Catalysed by glycerol-3-phosphate dehydrogenase (NAD+): FPSE_04911.
  sn-Glycerol 3-phosphate <=> Glycerone phosphate. sn-Glycerol 3-phosphate + FAD <=> Glycerone phosphate + FADH2 (R00848, EC 1.1.5.3). Catalysed by glycerol-3-phosphate dehydrogenase: FPSE_07630.
  sn-Glycerol 3-phosphate <=> 1-Acyl-sn-glycerol 3-phosphate. sn-Glycerol 3-phosphate + Acyl-CoA <=> 1-Acyl-sn-glycerol 3-phosphate + CoA (R00851, EC 2.3.1.15). Catalysed by glycerol-3-phosphate O-acyltransferase / dihydroxyacetone phosphate acyltransferase: FPSE_07750.
  D-Ribulose 5-phosphate <=> D-Xylulose 5-phosphate (R01529, EC 5.1.3.1). Catalysed by ribulose-phosphate 3-epimerase: FPSE_04615.
  4-Hydroxy-3-polyprenylbenzoate <=> 3,4-Dihydroxy-5-polyprenylbenzoate. 4-Hydroxy-3-polyprenylbenzoate + 2 Reduced [2Fe-2S] ferredoxin + Oxygen + 2 H+ <=> 3,4-Dihydroxy-5-polyprenylbenzoate + 2 Oxidized [2Fe-2S] ferredoxin + H2O (R08770, EC 1.14.15.45). Catalysed by 4-hydroxy-3-polyprenylbenzoate 5-hydroxylase / 2-methoxy-6-polyprenylphenol 4-hydroxylase: FPSE_00036.
  3,4-Dihydroxy-5-polyprenylbenzoate <=> 3-Methoxy-4-hydroxy-5-polyprenylbenzoate. 3,4-Dihydroxy-5-polyprenylbenzoate + S-Adenosyl-L-methionine <=> 3-Methoxy-4-hydroxy-5-polyprenylbenzoate + S-Adenosyl-L-homocysteine (R08771, EC 2.1.1.114). Catalysed by polyprenyldihydroxybenzoate methyltransferase / 3-demethylubiquinol 3-O-methyltransferase: FPSE_05669.
  3-Methoxy-4-hydroxy-5-polyprenylbenzoate <=> 2-Polyprenyl-6-methoxyphenol. 3-Methoxy-4-hydroxy-5-polyprenylbenzoate <=> 2-Polyprenyl-6-methoxyphenol + CO2 (R08772, EC 4.1.1.130). Catalysed by 4-hydroxy-3-methoxy-5-polyprenylbenzoate decarboxylase: FPSE_08248.
  2-Polyprenyl-6-methoxyphenol <=> 2-Polyprenyl-6-methoxy-1,4-benzoquinone. 2-Polyprenyl-6-methoxyphenol + Oxygen <=> 2-Polyprenyl-6-methoxy-1,4-benzoquinone + H2O (R08773, EC 1.14.13.-). Catalysed by 4-hydroxy-3-polyprenylbenzoate 5-hydroxylase / 2-methoxy-6-polyprenylphenol 4-hydroxylase: FPSE_00036.
  2-Polyprenyl-6-methoxy-1,4-benzoquinone <=> 2-Polyprenyl-3-methyl-6-methoxy-1,4-benzoquinone. 2-Polyprenyl-6-methoxy-1,4-benzoquinone + S-Adenosyl-L-methionine <=> 2-Polyprenyl-3-methyl-6-methoxy-1,4-benzoquinone + S-Adenosyl-L-homocysteine (R08774). Catalysed by 2-methoxy-6-polyprenyl-1,4-benzoquinol methylase: FPSE_09629.
  2-Polyprenyl-3-methyl-5-hydroxy-6-methoxy-1,4-benzoquinone <=> Ubiquinone. 2-Polyprenyl-3-methyl-5-hydroxy-6-methoxy-1,4-benzoquinone + S-Adenosyl-L-methionine <=> Ubiquinone + S-Adenosyl-L-homocysteine (R08781, EC 2.1.1.64). Catalysed by polyprenyldihydroxybenzoate methyltransferase / 3-demethylubiquinol 3-O-methyltransferase: FPSE_05669.
  2-Polyprenyl-3-methyl-6-methoxy-1,4-benzoquinone <=> 2-Polyprenyl-3-methyl-5-hydroxy-6-methoxy-1,4-benzoquinone. 2-Polyprenyl-3-methyl-6-methoxy-1,4-benzoquinone + NADH + Oxygen <=> 2-Polyprenyl-3-methyl-5-hydroxy-6-methoxy-1,4-benzoquinone + NAD+ + H2O (R13408, EC 1.14.13.253). Catalysed by 3-demethoxyubiquinone 3-hydroxylase (NADH): FPSE_03096.
  D-Fructose 6-phosphate <=> D-Fructose 1,6-bisphosphate. ATP + D-Fructose 6-phosphate <=> ADP + D-Fructose 1,6-bisphosphate (R00756, EC 2.7.1.11). Catalysed by 6-phosphofructokinase 1: FPSE_05845.
  D-Fructose 1,6-bisphosphate <=> Glycerone phosphate + D-Glyceraldehyde 3-phosphate (R01068, EC 4.1.2.13). Catalysed by fructose-bisphosphate aldolase, class II: FPSE_02327, FPSE_10318.
  D-Glyceraldehyde 3-phosphate <=> Glycerone phosphate (R01015, EC 5.3.1.1). Catalysed by triosephosphate isomerase (TIM): FPSE_01542.
  D-Glyceraldehyde 3-phosphate <=> 3-Phospho-D-glyceroyl phosphate. D-Glyceraldehyde 3-phosphate + Orthophosphate + NAD+ <=> 3-Phospho-D-glyceroyl phosphate + NADH + H+ (R01061, EC 1.2.1.12). Catalysed by glyceraldehyde 3-phosphate dehydrogenase (phosphorylating): FPSE_00970.
  D-Glyceraldehyde 3-phosphate + D-Fructose 6-phosphate <=> D-Erythrose 4-phosphate + D-Xylulose 5-phosphate. D-Fructose 6-phosphate + D-Glyceraldehyde 3-phosphate <=> D-Erythrose 4-phosphate + D-Xylulose 5-phosphate (R01067, EC 2.2.1.1). Catalysed by transketolase: FPSE_03896.
  D-Glyceraldehyde 3-phosphate + Sedoheptulose 7-phosphate <=> D-Xylulose 5-phosphate + D-Ribose 5-phosphate. Sedoheptulose 7-phosphate + D-Glyceraldehyde 3-phosphate <=> D-Ribose 5-phosphate + D-Xylulose 5-phosphate (R01641, EC 2.2.1.1). Catalysed by transketolase: FPSE_03896.
  D-Ribose 5-phosphate <=> 5-Phospho-alpha-D-ribose 1-diphosphate. ATP + D-Ribose 5-phosphate <=> AMP + 5-Phospho-alpha-D-ribose 1-diphosphate (R01049, EC 2.7.6.1). Catalysed by ribose-phosphate pyrophosphokinase: FPSE_08726, FPSE_09696, FPSE_09865.
  D-Ribose 5-phosphate <=> D-Ribulose 5-phosphate (R01056, EC 5.3.1.6). Catalysed by ribose 5-phosphate isomerase A: FPSE_01923; ribose 5-phosphate isomerase B: FPSE_02326.
  D-Glyceraldehyde 3-phosphate + Sedoheptulose 7-phosphate <=> D-Erythrose 4-phosphate + D-Fructose 6-phosphate. Sedoheptulose 7-phosphate + D-Glyceraldehyde 3-phosphate <=> D-Erythrose 4-phosphate + D-Fructose 6-phosphate (R08575, EC 2.2.1.2). Catalysed by transaldolase: FPSE_07708.
  D-Fructose 6-phosphate <=> D-Fructose 1,6-bisphosphate. D-Fructose 1,6-bisphosphate + H2O <=> D-Fructose 6-phosphate + Orthophosphate (R00762, EC 3.1.3.11). Catalysed by fructose-1,6-bisphosphatase I: FPSE_09674.
  L-2-Aminoadipate <=> 2-Oxoadipate. L-2-Aminoadipate + 2-Oxoglutarate <=> 2-Oxoadipate + L-Glutamate (R01939, EC 2.6.1.39). Catalysed by aromatic amino acid aminotransferase I / 2-aminoadipate transaminase: FPSE_11596.
  2-Oxoadipate <=> Glutaryl-CoA. 2-Oxoadipate + CoA + NAD+ <=> Glutaryl-CoA + CO2 + NADH + H+ (R01933, EC 1.2.1.-). Catalysed by dihydrolipoyl dehydrogenase: FPSE_11031; 2-oxoglutarate dehydrogenase E2 component (dihydrolipoamide succinyltransferase): FPSE_06061, FPSE_10606.
  Glutaryl-CoA <=> Crotonoyl-CoA. Glutaryl-CoA + Electron-transferring flavoprotein <=> Crotonoyl-CoA + Reduced electron-transferring flavoprotein + CO2 (R02488, EC 1.3.8.6). Catalysed by glutaryl-CoA dehydrogenase: FPSE_08851.
  L-2-Aminoadipate <=> L-2-Aminoadipate adenylate. L-2-Aminoadipate + ATP <=> L-2-Aminoadipate adenylate + Diphosphate (R03098, EC 1.2.1.95). Catalysed by L-2-aminoadipate reductase: FPSE_02931.
  L-2-Aminoadipate adenylate <=> alpha-Aminoadipoyl-S-acyl enzyme. L-2-Aminoadipate adenylate + Holo-Lys2 <=> alpha-Aminoadipoyl-S-acyl enzyme + AMP (R04863, EC 1.2.1.95). Catalysed by L-2-aminoadipate reductase: FPSE_02931.
  alpha-Aminoadipoyl-S-acyl enzyme <=> L-2-Aminoadipate 6-semialdehyde. alpha-Aminoadipoyl-S-acyl enzyme + NADPH + H+ <=> L-2-Aminoadipate 6-semialdehyde + Holo-Lys2 + NADP+ (R04390, EC 1.2.1.95). Catalysed by L-2-aminoadipate reductase: FPSE_02931.
  N6-(L-1,3-Dicarboxypropyl)-L-lysine <=> L-Lysine. N6-(L-1,3-Dicarboxypropyl)-L-lysine + NAD+ + H2O <=> L-Lysine + 2-Oxoglutarate + NADH + H+ (R00715, EC 1.5.1.7). Catalysed by saccharopine dehydrogenase (NAD+, L-lysine forming): FPSE_11246.
  L-2-Aminoadipate 6-semialdehyde <=> N6-(L-1,3-Dicarboxypropyl)-L-lysine. N6-(L-1,3-Dicarboxypropyl)-L-lysine + NADP+ + H2O <=> L-Glutamate + L-2-Aminoadipate 6-semialdehyde + NADPH + H+ (R02315, EC 1.5.1.10). Catalysed by saccharopine dehydrogenase (NADP+, L-glutamate forming): FPSE_00004, FPSE_09212.
  Cephalosporin C <=> (7R)-7-(5-Carboxy-5-oxopentanoyl)aminocephalosporinate. Cephalosporin C + H2O + Oxygen <=> (7R)-7-(5-Carboxy-5-oxopentanoyl)aminocephalosporinate + Ammonia + Hydrogen peroxide (R07400, EC 1.4.3.3). Catalysed by D-amino-acid oxidase: FPSE_05934, FPSE_11427.
  Indole <=> L-Tryptophan. L-Serine + Indole <=> L-Tryptophan + H2O (R00674, EC 4.2.1.20). Catalysed by tryptophan synthase beta chain: FPSE_06373.
  S-Adenosyl-L-methionine <=> S-Adenosylmethioninamine. S-Adenosyl-L-methionine + H+ <=> S-Adenosylmethioninamine + CO2 (R00178, EC 4.1.1.50). Catalysed by S-adenosylmethionine decarboxylase: FPSE_07317.
  L-Arginine <=> Urea + L-Ornithine. L-Arginine + H2O <=> L-Ornithine + Urea (R00551, EC 3.5.3.1). Catalysed by arginase: FPSE_06987, FPSE_10976.
  Urea <=> Urea-1-carboxylate. ATP + Urea + HCO3- <=> ADP + Orthophosphate + Urea-1-carboxylate (R00774, EC 6.3.4.6). Catalysed by urea carboxylase / allophanate hydrolase: FPSE_01375.
  Urea-1-carboxylate <=> CO2. Urea-1-carboxylate + H2O <=> 2 CO2 + 2 Ammonia (R00005, EC 3.5.1.54). Catalysed by urea carboxylase / allophanate hydrolase: FPSE_01375.
  Prephenate <=> 3-(4-Hydroxyphenyl)pyruvate. Prephenate + NADP+ <=> 3-(4-Hydroxyphenyl)pyruvate + CO2 + NADPH + H+ (R01730, EC 1.3.1.13). Catalysed by prephenate dehydrogenase (NADP+): FPSE_00159.
  Isocitrate <=> 2-Oxoglutarate. Isocitrate + NAD+ <=> 2-Oxoglutarate + CO2 + NADH + H+ (R00709, EC 1.1.1.41). Catalysed by isocitrate dehydrogenase (NAD+): FPSE_05856, FPSE_08324.
  Isocitrate <=> Oxalosuccinate. Isocitrate + NADP+ <=> Oxalosuccinate + NADPH + H+ (R01899, EC 1.1.1.42). Catalysed by isocitrate dehydrogenase: FPSE_01223.
  Oxalosuccinate <=> 2-Oxoglutarate. Oxalosuccinate <=> 2-Oxoglutarate + CO2 (R00268, EC 1.1.1.42). Catalysed by isocitrate dehydrogenase: FPSE_01223.
  (S)-Malate <=> Fumarate. (S)-Malate <=> Fumarate + H2O (R01082, EC 4.2.1.2). Catalysed by fumarate hydratase, class II: FPSE_07697.
  D-Glucose 1-phosphate <=> ADP-glucose. ADP-glucose + H2O <=> AMP + D-Glucose 1-phosphate (R00951, EC 3.6.1.21). Catalysed by ADP-sugar diphosphatase: FPSE_06923.
  D-Glucose 1-phosphate <=> alpha-D-Glucose 6-phosphate (R00959, EC 5.4.2.2). Catalysed by phosphoglucomutase: FPSE_00049.
  alpha-D-Glucose 6-phosphate <=> beta-D-Glucose 6-phosphate (R02739, EC 5.1.3.15, 5.3.1.9). Catalysed by glucose-6-phosphate 1-epimerase: FPSE_04990; glucose-6-phosphate isomerase: FPSE_05814.
  beta-D-Glucose 6-phosphate <=> D-Glucono-1,5-lactone 6-phosphate. beta-D-Glucose 6-phosphate + NADP+ <=> D-Glucono-1,5-lactone 6-phosphate + NADPH + H+ (R02736, EC 1.1.1.363, 1.1.1.49). Catalysed by glucose-6-phosphate 1-dehydrogenase: FPSE_11590.
  D-Glucono-1,5-lactone 6-phosphate <=> 6-Phospho-D-gluconate. D-Glucono-1,5-lactone 6-phosphate + H2O <=> 6-Phospho-D-gluconate (R02035, EC 3.1.1.31). Catalysed by 6-phosphogluconolactonase: FPSE_02760.
  6-Phospho-D-gluconate <=> D-Ribulose 5-phosphate. 6-Phospho-D-gluconate + NADP+ <=> D-Ribulose 5-phosphate + CO2 + NADPH + H+ (R01528, EC 1.1.1.44). Catalysed by 6-phosphogluconate dehydrogenase: FPSE_09068.
  6-Phospho-D-gluconate <=> D-Ribulose 5-phosphate. 6-Phospho-D-gluconate + NAD+ <=> D-Ribulose 5-phosphate + CO2 + NADH + H+ (R10221, EC 1.1.1.343). Catalysed by 6-phosphogluconate dehydrogenase: FPSE_09068.
  beta-D-Glucose 6-phosphate <=> D-Glucono-1,5-lactone 6-phosphate. beta-D-Glucose 6-phosphate + NAD+ <=> D-Glucono-1,5-lactone 6-phosphate + NADH + H+ (R10907, EC 1.1.1.363). Catalysed by glucose-6-phosphate 1-dehydrogenase: FPSE_11590.
  alpha-D-Glucose 6-phosphate <=> beta-D-Fructose 6-phosphate (R02740, EC 5.3.1.9). Catalysed by glucose-6-phosphate isomerase: FPSE_05814.
  alpha-D-Glucose 6-phosphate <=> D-Fructose 6-phosphate (R13199, EC 5.3.1.9). Catalysed by glucose-6-phosphate isomerase: FPSE_05814.
  D-Glucose 1-phosphate <=> D-Glucose 6-phosphate (R08639, EC 5.4.2.2). Catalysed by phosphoglucomutase: FPSE_00049.
  D-Glucose 6-phosphate <=> D-Glucose. ATP + D-Glucose <=> ADP + D-Glucose 6-phosphate (R00299, EC 2.7.1.1). Catalysed by hexokinase: FPSE_02221, FPSE_04405, FPSE_07065, FPSE_09016, FPSE_10039.
  D-Glucono-1,5-lactone <=> D-Gluconic acid. D-Glucono-1,5-lactone + H2O <=> D-Gluconic acid (R01519, EC 3.1.1.17). Catalysed by gluconolactonase: FPSE_04558, FPSE_09024, FPSE_10628.
  D-Gluconic acid <=> 6-Phospho-D-gluconate. ATP + D-Gluconic acid <=> ADP + 6-Phospho-D-gluconate (R01737, EC 2.7.1.12). Catalysed by gluconokinase: FPSE_03468, FPSE_08591.
  D-Glucose 6-phosphate <=> D-Fructose 6-phosphate (R00771, EC 5.3.1.9). Catalysed by glucose-6-phosphate isomerase: FPSE_05814.
  D-Glucose 6-phosphate <=> 1D-myo-Inositol 3-phosphate (R07324, EC 5.5.1.4). Catalysed by myo-inositol-1-phosphate synthase: FPSE_03117.
  1D-myo-Inositol 3-phosphate <=> myo-Inositol. 1D-myo-Inositol 3-phosphate + H2O <=> myo-Inositol + Orthophosphate (R01187, EC 3.1.3.25). Catalysed by myo-inositol-1(or 4)-monophosphatase: FPSE_06304, FPSE_09199.
  myo-Inositol <=> 2,4,6/3,5-Pentahydroxycyclohexanone. myo-Inositol + NAD+ <=> 2,4,6/3,5-Pentahydroxycyclohexanone + NADH + H+ (R01183, EC 1.1.1.18). Catalysed by myo-inositol 2-dehydrogenase / D-chiro-inositol 1-dehydrogenase: FPSE_11937.
  Starch <=> D-Glucose 1-phosphate. Starch + Orthophosphate <=> Amylose + D-Glucose 1-phosphate (R02111, EC 2.4.1.1). Catalysed by glycogen phosphorylase: FPSE_05893; glycogen debranching enzyme: FPSE_04308.
  Starch <=> Maltose + Dextrin. Starch <=> Dextrin + Maltose (R02112, EC 3.2.1.1). Catalysed by alpha-amylase: FPSE_06640.
  Maltodextrin <=> Maltose. Maltodextrin + H2O <=> Maltose (R11262, EC 3.2.1.1). Catalysed by alpha-amylase: FPSE_06640.
  alpha,alpha-Trehalose <=> D-Glucose. alpha,alpha-Trehalose + H2O <=> 2 D-Glucose (R00010, EC 3.2.1.28). Catalysed by alpha,alpha-trehalase: FPSE_01423, FPSE_06215.
  L-Homoserine <=> O-Succinyl-L-homoserine. Succinyl-CoA + L-Homoserine <=> CoA + O-Succinyl-L-homoserine (R01777, EC 2.3.1.46). Catalysed by homoserine O-acetyltransferase/O-succinyltransferase: FPSE_06253.
  O-Succinyl-L-homoserine <=> Succinate + L-Cystathionine. O-Succinyl-L-homoserine + L-Cysteine <=> L-Cystathionine + Succinate (R03260, EC 2.5.1.48). Catalysed by cystathionine gamma-synthase: FPSE_04408, FPSE_07639, FPSE_08203.
  Succinate <=> Succinyl-CoA. GTP + Succinate + CoA <=> GDP + Orthophosphate + Succinyl-CoA (R00432, EC 6.2.1.4). Catalysed by succinyl-CoA synthetase alpha subunit: FPSE_05121, FPSE_11051; succinyl-CoA synthetase beta subunit: FPSE_09820, FPSE_11053.
  Succinate <=> Succinyl-CoA. ITP + Succinate + CoA <=> IDP + Orthophosphate + Succinyl-CoA (R00727, EC 6.2.1.4). Catalysed by succinyl-CoA synthetase alpha subunit: FPSE_05121, FPSE_11051; succinyl-CoA synthetase beta subunit: FPSE_09820, FPSE_11053.
  Succinate <=> Fumarate. Quinone + Succinate <=> Hydroquinone + Fumarate (R02164, EC 1.3.5.1). Catalysed by succinate dehydrogenase (ubiquinone) flavoprotein subunit: FPSE_04172; succinate dehydrogenase (ubiquinone) iron-sulfur subunit: FPSE_06201; succinate dehydrogenase (ubiquinone) cytochrome b560 subunit: FPSE_05750, FPSE_07088; succinate dehydrogenase (ubiquinone) membrane anchor subunit: FPSE_01262.
  L-Threonine <=> Glycine. L-Threonine <=> Glycine + Acetaldehyde (R00751, EC 4.1.2.48). Catalysed by threonine aldolase: FPSE_05324, FPSE_06216, FPSE_07153.
  L-Threonine <=> 2-Oxobutanoate. L-Threonine <=> 2-Oxobutanoate + Ammonia (R00996, EC 4.3.1.19). Catalysed by threonine dehydratase: FPSE_02077, FPSE_02611, FPSE_08771; L-serine/L-threonine ammonia-lyase: FPSE_11218.
  dTDP-L-rhamnose <=> dTDP-4-oxo-6-deoxy-D-glucose. dTDP-L-rhamnose + NADP+ <=> dTDP-4-oxo-6-deoxy-D-glucose + NADPH + H+ (R08935, EC 1.1.1.-). Catalysed by 3,5-epimerase/4-reductase: FPSE_09569.
  Fe-coproporphyrin III <=> Coproporphyrin III. Fe-coproporphyrin III + 2 H+ <=> Coproporphyrin III + Fe2+ (R11329, EC 4.99.1.9). Catalysed by protoporphyrin/coproporphyrin ferrochelatase: FPSE_07174.
  Aminofructose 6-phosphate <=> Iminoerythrose 4-phosphate. Aminofructose 6-phosphate + D-Ribose 5-phosphate <=> Iminoerythrose 4-phosphate + Sedoheptulose 7-phosphate (R06590, EC 2.2.1.1). Catalysed by transketolase: FPSE_03896.
  Cadaverine <=> 5-Aminopentanal. Cadaverine + H2O + Oxygen <=> 5-Aminopentanal + Ammonia + Hydrogen peroxide (R06740, EC 1.4.3.21). Catalysed by primary-amine oxidase: FPSE_00294, FPSE_00301, FPSE_00736, FPSE_03318, FPSE_05704, FPSE_06871, FPSE_08458.
  Links Fusarinine C and Triacetylfusarinine C. Fusarinine C + 3 Acetyl-CoA <=> Triacetylfusarinine C + 3 CoA (R13755, EC 2.3.1.-). Catalysed by fusarinine C N2-transacetylase: FPSE_01235.
  AMP <=> ADP. ADP + H2O <=> AMP + Orthophosphate (R00122, EC 3.6.1.5). Catalysed by Golgi apyrase: FPSE_10473.
  AMP <=> ADP. ATP + AMP <=> 2 ADP (R00127, EC 2.7.4.3). Catalysed by adenylate kinase: FPSE_01310; adenylate kinase: FPSE_09434.
  AMP <=> IMP. AMP + H2O <=> IMP + Ammonia (R00181, EC 3.5.4.6). Catalysed by AMP deaminase: FPSE_11545.
  IMP <=> 1-(5'-Phosphoribosyl)-5-formamido-4-imidazolecarboxamide. IMP + H2O <=> 1-(5'-Phosphoribosyl)-5-formamido-4-imidazolecarboxamide (R01127, EC 3.5.4.10). Catalysed by phosphoribosylaminoimidazolecarboxamide formyltransferase / IMP cyclohydrolase: FPSE_01461.
  IMP <=> Xanthosine 5'-phosphate. IMP + NAD+ + H2O <=> Xanthosine 5'-phosphate + NADH + H+ (R01130, EC 1.1.1.205). Catalysed by IMP dehydrogenase: FPSE_11638.
  Xanthosine 5'-phosphate <=> Xanthosine. Xanthosine 5'-phosphate + H2O <=> Xanthosine + Orthophosphate (R02719, EC 3.1.3.5). Catalysed by 5'-nucleotidase: FPSE_08753; 5'/3'-nucleotidase: FPSE_08063.
  AMP <=> ADP. Nucleoside triphosphate + AMP <=> NDP + ADP (R00333, EC 2.7.4.10). Catalysed by nucleoside-triphosphate--adenylate kinase: FPSE_06833.
  L-Asparagine <=> L-Aspartate. L-Asparagine + H2O <=> L-Aspartate + Ammonia (R00485, EC 3.5.1.1). Catalysed by L-asparaginase: FPSE_00454, FPSE_04608, FPSE_05525, FPSE_05687, FPSE_12322.
  Sulfate <=> Adenylyl sulfate. ATP + Sulfate <=> Diphosphate + Adenylyl sulfate (R00529, EC 2.7.7.4). Catalysed by sulfate adenylyltransferase: FPSE_08240.
  L-Asparagine <=> L-Aspartate. ATP + L-Aspartate + L-Glutamine + H2O <=> AMP + Diphosphate + L-Asparagine + L-Glutamate (R00578, EC 6.3.5.4). Catalysed by asparagine synthase (glutamine-hydrolysing): FPSE_03111, FPSE_11018.
  N-Acetylornithine <=> L-Ornithine. N-Acetylornithine + H2O <=> Acetate + L-Ornithine (R00669, EC 3.5.1.16). Catalysed by acetylornithine deacetylase: FPSE_04943, FPSE_10253.
  (S)-Lactate <=> Pyruvate. (S)-Lactate + NAD+ <=> Pyruvate + NADH + H+ (R00703, EC 1.1.1.27). Catalysed by L-lactate dehydrogenase: FPSE_09737.
  Ethanol <=> Acetaldehyde. Ethanol + NADP+ <=> Acetaldehyde + NADPH + H+ (R00746, EC 1.1.1.2). Catalysed by alcohol dehydrogenase (NADP+): FPSE_01632, FPSE_06978, FPSE_07123, FPSE_11474.
  Ethanol <=> Acetaldehyde. Ethanol + NAD+ <=> Acetaldehyde + NADH + H+ (R00754, EC 1.1.1.1). Catalysed by S-(hydroxymethyl)glutathione dehydrogenase / alcohol dehydrogenase: FPSE_03673; alcohol dehydrogenase, propanol-preferring: FPSE_02306, FPSE_02903, FPSE_03836, FPSE_05125, FPSE_08184, FPSE_09849.
  5-Phosphoribosylamine <=> 5-Phospho-alpha-D-ribose 1-diphosphate. 5-Phosphoribosylamine + Diphosphate + L-Glutamate <=> L-Glutamine + 5-Phospho-alpha-D-ribose 1-diphosphate + H2O (R01072, EC 2.4.2.14). Catalysed by amidophosphoribosyltransferase: FPSE_07214.
  L-Leucine <=> 4-Methyl-2-oxopentanoate. L-Leucine + 2-Oxoglutarate <=> 4-Methyl-2-oxopentanoate + L-Glutamate (R01090, EC 2.6.1.42). Catalysed by branched-chain amino acid aminotransferase: FPSE_06298, FPSE_07804, FPSE_07820, FPSE_10075, FPSE_10736, FPSE_10806.
  Butanoyl-CoA <=> Crotonoyl-CoA. Butanoyl-CoA + FAD <=> FADH2 + Crotonoyl-CoA (R01175, EC 1.3.3.6, 1.3.8.7). Catalysed by acyl-CoA oxidase: FPSE_03840; acyl-CoA dehydrogenase: FPSE_06537, FPSE_12425; short-chain 2-methylacyl-CoA dehydrogenase: FPSE_05941.
  alpha-D-Glucose <=> beta-D-Glucose (R01602, EC 5.1.3.3). Catalysed by aldose 1-epimerase: FPSE_04213, FPSE_11189, FPSE_11326.
  beta-D-Glucose <=> beta-D-Glucose 6-phosphate. ATP + beta-D-Glucose <=> ADP + beta-D-Glucose 6-phosphate (R01600, EC 2.7.1.1). Catalysed by hexokinase: FPSE_02221, FPSE_04405, FPSE_07065, FPSE_09016, FPSE_10039.
  alpha-D-Glucose <=> alpha-D-Glucose 6-phosphate. ATP + alpha-D-Glucose <=> ADP + alpha-D-Glucose 6-phosphate (R01786, EC 2.7.1.1). Catalysed by hexokinase: FPSE_02221, FPSE_04405, FPSE_07065, FPSE_09016, FPSE_10039.
  Homoisocitrate <=> 2-Oxoadipate. Homoisocitrate + NAD+ <=> 2-Oxoadipate + CO2 + NADH + H+ (R01934, EC 1.1.1.87). Catalysed by homoisocitrate dehydrogenase: FPSE_08564.
  (S)-3-Hydroxybutanoyl-CoA <=> Acetoacetyl-CoA. (S)-3-Hydroxybutanoyl-CoA + NAD+ <=> Acetoacetyl-CoA + NADH + H+ (R01975, EC 1.1.1.35). Catalysed by 3-hydroxyacyl-CoA dehydrogenase: FPSE_08132.
  2-Hexaprenyl-3-methyl-5-hydroxy-6-methoxy-1,4-benzoquinone <=> Ubiquinone-6. 2-Hexaprenyl-3-methyl-5-hydroxy-6-methoxy-1,4-benzoquinone + S-Adenosyl-L-methionine <=> Ubiquinone-6 + S-Adenosyl-L-homocysteine (R02175, EC 2.1.1.64). Catalysed by polyprenyldihydroxybenzoate methyltransferase / 3-demethylubiquinol 3-O-methyltransferase: FPSE_05669.
  N-Acetylornithine <=> N-Acetyl-L-glutamate 5-semialdehyde. N-Acetylornithine + 2-Oxoglutarate <=> N-Acetyl-L-glutamate 5-semialdehyde + L-Glutamate (R02283, EC 2.6.1.11). Catalysed by acetylornithine aminotransferase: FPSE_00761.
  Bilirubin beta-diglucuronide <=> D-Urobilinogen. Bilirubin beta-diglucuronide + 2 H2O + 3 Reduced acceptor <=> D-Urobilinogen + 2 D-Glucuronate + 3 Acceptor (R04979, EC 3.2.1.31). Catalysed by beta-glucuronidase: FPSE_08039.
  Prunasin <=> Mandelonitrile. Prunasin + H2O <=> Mandelonitrile + D-Glucose (R02558, EC 3.2.1.21). Catalysed by beta-glucosidase: FPSE_01104, FPSE_04163; beta-glucosidase: FPSE_00340, FPSE_00715, FPSE_01649, FPSE_02085, FPSE_03936, FPSE_03969, FPSE_05480, FPSE_06020, FPSE_06620, FPSE_06829, FPSE_06908, FPSE_08129, FPSE_08171, FPSE_08392, FPSE_09249, FPSE_10631, FPSE_10813, FPSE_10929.
  Prunasin <=> Amygdalin. Prunasin + D-Glucose <=> Amygdalin + H2O (R02985, EC 3.2.1.21). Catalysed by beta-glucosidase: FPSE_01104, FPSE_04163; beta-glucosidase: FPSE_00340, FPSE_00715, FPSE_01649, FPSE_02085, FPSE_03936, FPSE_03969, FPSE_05480, FPSE_06020, FPSE_06620, FPSE_06829, FPSE_06908, FPSE_08129, FPSE_08171, FPSE_08392, FPSE_09249, FPSE_10631, FPSE_10813, FPSE_10929.
  (S)-3-Hydroxybutanoyl-CoA <=> Crotonoyl-CoA. (S)-3-Hydroxybutanoyl-CoA <=> Crotonoyl-CoA + H2O (R03026, EC 4.2.1.17). Catalysed by enoyl-CoA hydratase: FPSE_01090, FPSE_07625, FPSE_08414.
  (S)-2-Methylbutanoyl-CoA <=> 2-Methylbut-2-enoyl-CoA. (S)-2-Methylbutanoyl-CoA + Acceptor <=> 2-Methylbut-2-enoyl-CoA + Reduced acceptor (R03172, EC 1.3.8.5, 1.3.8.7). Catalysed by acyl-CoA dehydrogenase: FPSE_06537, FPSE_12425; short-chain 2-methylacyl-CoA dehydrogenase: FPSE_05941.
  Links (S)-2-Methylbutanoyl-CoA and CoA. (S)-2-Methylbutanoyl-CoA + Enzyme N6-(dihydrolipoyl)lysine <=> CoA + [Dihydrolipoyllysine-residue (2-methylpropanoyl)transferase] S-(2-methylbutanoyl)dihydrolipoyllysine (R03174, EC 2.3.1.168). Catalysed by 2-oxoisovalerate dehydrogenase E2 component (dihydrolipoyl transacylase): FPSE_08590.
  Lathosterol <=> 5alpha-Cholest-8-en-3beta-ol (R03353, EC 5.3.3.5). Catalysed by cholestenol Delta-isomerase: FPSE_03517, FPSE_06043, FPSE_06044.
  5-Phosphoribosylamine <=> 5'-Phosphoribosylglycinamide. ATP + 5-Phosphoribosylamine + Glycine <=> ADP + Orthophosphate + 5'-Phosphoribosylglycinamide (R04144, EC 6.3.4.13). Catalysed by phosphoribosylamine--glycine ligase / phosphoribosylformylglycinamidine cyclo-ligase: FPSE_08627.
  5'-Phosphoribosylglycinamide <=> 5'-Phosphoribosyl-N-formylglycinamide. 10-Formyltetrahydrofolate + 5'-Phosphoribosylglycinamide <=> Tetrahydrofolate + 5'-Phosphoribosyl-N-formylglycinamide (R04325, EC 2.1.2.2). Catalysed by phosphoribosylglycinamide formyltransferase: FPSE_05038.
  5'-Phosphoribosyl-N-formylglycinamide <=> 2-(Formamido)-N1-(5'-phosphoribosyl)acetamidine. ATP + 5'-Phosphoribosyl-N-formylglycinamide + L-Glutamine + H2O <=> ADP + Orthophosphate + 2-(Formamido)-N1-(5'-phosphoribosyl)acetamidine + L-Glutamate (R04463, EC 6.3.5.3). Catalysed by phosphoribosylformylglycinamidine synthase: FPSE_07979.
  2-(Formamido)-N1-(5'-phosphoribosyl)acetamidine <=> Aminoimidazole ribotide. ATP + 2-(Formamido)-N1-(5'-phosphoribosyl)acetamidine <=> ADP + Orthophosphate + Aminoimidazole ribotide (R04208, EC 6.3.3.1). Catalysed by phosphoribosylamine--glycine ligase / phosphoribosylformylglycinamidine cyclo-ligase: FPSE_08627.
  1-(5-Phospho-D-ribosyl)-5-amino-4-imidazolecarboxylate <=> Aminoimidazole ribotide. 1-(5-Phospho-D-ribosyl)-5-amino-4-imidazolecarboxylate <=> Aminoimidazole ribotide + CO2 (R04209, EC 4.1.1.21). Catalysed by phosphoribosylaminoimidazole carboxylase: FPSE_05696.
  1-(5-Phospho-D-ribosyl)-5-amino-4-imidazolecarboxylate <=> 1-(5'-Phosphoribosyl)-5-amino-4-(N-succinocarboxamide)-imidazole. ATP + 1-(5-Phospho-D-ribosyl)-5-amino-4-imidazolecarboxylate + L-Aspartate <=> ADP + Orthophosphate + 1-(5'-Phosphoribosyl)-5-amino-4-(N-succinocarboxamide)-imidazole (R04591, EC 6.3.2.6). Catalysed by phosphoribosylaminoimidazole-succinocarboxamide synthase: FPSE_07544.
  1-(5'-Phosphoribosyl)-5-amino-4-(N-succinocarboxamide)-imidazole <=> 1-(5'-Phosphoribosyl)-5-amino-4-imidazolecarboxamide. 1-(5'-Phosphoribosyl)-5-amino-4-(N-succinocarboxamide)-imidazole <=> Fumarate + 1-(5'-Phosphoribosyl)-5-amino-4-imidazolecarboxamide (R04559, EC 4.3.2.2). Catalysed by adenylosuccinate lyase: FPSE_03450.
  1-(5'-Phosphoribosyl)-5-amino-4-imidazolecarboxamide <=> 1-(5'-Phosphoribosyl)-5-formamido-4-imidazolecarboxamide. 10-Formyltetrahydrofolate + 1-(5'-Phosphoribosyl)-5-amino-4-imidazolecarboxamide <=> Tetrahydrofolate + 1-(5'-Phosphoribosyl)-5-formamido-4-imidazolecarboxamide (R04560, EC 2.1.2.3). Catalysed by phosphoribosylaminoimidazolecarboxamide formyltransferase / IMP cyclohydrolase: FPSE_01461.
  (2S,3S)-3-Hydroxy-2-methylbutanoyl-CoA <=> 2-Methylacetoacetyl-CoA. (2S,3S)-3-Hydroxy-2-methylbutanoyl-CoA + NAD+ <=> 2-Methylacetoacetyl-CoA + NADH + H+ (R04203, EC 1.1.1.35). Catalysed by 3-hydroxyacyl-CoA dehydrogenase: FPSE_08132.
  (2S,3S)-3-Hydroxy-2-methylbutanoyl-CoA <=> 2-Methylbut-2-enoyl-CoA. (2S,3S)-3-Hydroxy-2-methylbutanoyl-CoA <=> 2-Methylbut-2-enoyl-CoA + H2O (R04204, EC 4.2.1.17). Catalysed by enoyl-CoA hydratase: FPSE_01090, FPSE_07625, FPSE_08414.
  Homoisocitrate <=> (Z)-But-1-ene-1,2,4-tricarboxylate. Homoisocitrate <=> (Z)-But-1-ene-1,2,4-tricarboxylate + H2O (R04371, EC 4.2.1.36). Catalysed by homoaconitate hydratase: FPSE_06063.
  Lathosterol <=> 7-Dehydrocholesterol. Lathosterol + 2 Ferrocytochrome b5 + Oxygen + 2 H+ <=> 7-Dehydrocholesterol + 2 Ferricytochrome b5 + 2 H2O (R07215, EC 1.14.19.20). Catalysed by Delta7-sterol 5-desaturase: FPSE_08622, FPSE_12291.
  1,7-Dimethylxanthine <=> 1,7-Dimethyluric acid. 1,7-Dimethylxanthine + Oxygen + H2O <=> 1,7-Dimethyluric acid + Hydrogen peroxide (R07977, EC 1.17.3.2). Catalysed by xanthine dehydrogenase/oxidase: FPSE_00773.
  Very-long-chain (3R)-3-hydroxyacyl-CoA <=> Very-long-chain 3-oxoacyl-CoA. Very-long-chain (3R)-3-hydroxyacyl-CoA + NADP+ <=> Very-long-chain 3-oxoacyl-CoA + NADPH + H+ (R10826, EC 1.1.1.330). Catalysed by 17beta-estradiol 17-dehydrogenase / very-long-chain 3-oxoacyl-CoA reductase: FPSE_06268.
  Very-long-chain (3R)-3-hydroxyacyl-CoA <=> Very-long-chain trans-2,3-dehydroacyl-CoA. Very-long-chain (3R)-3-hydroxyacyl-CoA <=> Very-long-chain trans-2,3-dehydroacyl-CoA + H2O (R10827, EC 4.2.1.134). Catalysed by very-long-chain (3R)-3-hydroxyacyl-CoA dehydratase: FPSE_01073, FPSE_04001.
  Very-long-chain trans-2,3-dehydroacyl-CoA <=> Very-long-chain acyl-CoA. Very-long-chain acyl-CoA + NADP+ <=> Very-long-chain trans-2,3-dehydroacyl-CoA + NADPH + H+ (R10828, EC 1.3.1.93). Catalysed by very-long-chain enoyl-CoA reductase: FPSE_06407.
  UDP-glucose <=> D-Glucose 1-phosphate. UTP + D-Glucose 1-phosphate <=> Diphosphate + UDP-glucose (R00289, EC 2.7.7.9). Catalysed by UTP--glucose-1-phosphate uridylyltransferase: FPSE_04429.
  UDP-glucose <=> Amylose. UDP-glucose + Amylose <=> UDP + Amylose (R00292, EC 2.4.1.11). Catalysed by glycogen synthase: FPSE_11843; glycogenin: FPSE_05397.
  D-Fructose <=> D-Fructose 6-phosphate. ATP + D-Fructose <=> ADP + D-Fructose 6-phosphate (R00760, EC 2.7.1.1). Catalysed by hexokinase: FPSE_02221, FPSE_04405, FPSE_07065, FPSE_09016, FPSE_10039.
  Sucrose <=> D-Fructose. Sucrose + H2O <=> D-Fructose + D-Glucose (R00801, EC 3.2.1.20, 3.2.1.26). Catalysed by alpha-glucosidase: FPSE_06071, FPSE_10272; beta-fructofuranosidase: FPSE_03784, FPSE_05158, FPSE_08448, FPSE_11936.
  UDP-glucose <=> alpha,alpha'-Trehalose 6-phosphate. UDP-glucose + alpha-D-Glucose 6-phosphate <=> UDP + alpha,alpha'-Trehalose 6-phosphate (R02737, EC 2.4.1.15). Catalysed by trehalose 6-phosphate synthase: FPSE_04203; trehalose 6-phosphate synthase/phosphatase: TPS2 (FPSE_04463).
  alpha,alpha'-Trehalose 6-phosphate <=> alpha,alpha-Trehalose. alpha,alpha'-Trehalose 6-phosphate + H2O <=> alpha,alpha-Trehalose + Orthophosphate (R02778, EC 3.1.3.12). Catalysed by trehalose 6-phosphate synthase/phosphatase: TPS2.
  (S)-3-Methyl-2-oxopentanoic acid + Enzyme N6-(lipoyl)lysine <=> [Dihydrolipoyllysine-residue (2-methylpropanoyl)transferase] S-(2-methylbutanoyl)dihydrolipoyllysine + CO2 (R04225, EC 1.2.4.4). Catalysed by 2-oxoisovalerate dehydrogenase E1 component subunit alpha: FPSE_09630; 2-oxoisovalerate dehydrogenase E1 component subunit beta: FPSE_06032.
  Prephytoene diphosphate <=> all-trans-Phytoene + Diphosphate (R07270, EC 2.5.1.32). Catalysed by 15-cis-phytoene synthase / lycopene beta-cyclase: FPSE_02160.
  Episterol + 2 Ferrocytochrome b5 + Oxygen + 2 H+ <=> 5,7,24(28)-Ergostatrienol + 2 Ferricytochrome b5 + 2 H2O (R07505). Catalysed by Delta7-sterol 5-desaturase: FPSE_08622, FPSE_12291.
  Enzyme N6-(dihydrolipoyl)lysine + NAD+ <=> Enzyme N6-(lipoyl)lysine + NADH + H+ (R07618, EC 1.8.1.4). Catalysed by dihydrolipoyl dehydrogenase: FPSE_11031.

[Other genes on the map]
  FPSE_02216: hypothetical protein [K01568; EC 4.1.1.1]
  FPSE_07570: hypothetical protein [K01568; EC 4.1.1.1]
  FPSE_09340: hypothetical protein [K01568; EC 4.1.1.1]
  FPSE_09735: hypothetical protein [K01568; EC 4.1.1.1]
  FPSE_10350: hypothetical protein [K01568; EC 4.1.1.1]
  FPSE_01954: hypothetical protein [K19200]
  FPSE_01938: hypothetical protein [K20247; EC 4.4.1.36]
  FPSE_06299: hypothetical protein [K22337]

[Modules complete in this genome]
  Valine/isoleucine biosynthesis, pyruvate => valine / 2-oxobutanoate => isoleucine (M00019)
  Shikimate pathway, phosphoenolpyruvate + erythrose-4P => chorismate (M00022)
  Tryptophan biosynthesis, chorismate => tryptophan (M00023)
  Phenylalanine biosynthesis, chorismate => phenylpyruvate => phenylalanine (M00024)
  C10-C20 isoprenoid biosynthesis, non-plant eukaryotes (M00367)
  Histidine biosynthesis, PRPP => histidine (M00026)
  Glyoxylate cycle (M00012)
  Ergocalciferol biosynthesis, FPP => ergosterol/ergocalciferol (M00102)
  Threonine biosynthesis, aspartate => homoserine => threonine (M00018)
  C5 isoprenoid biosynthesis, mevalonate pathway (M00095)
  Lycopene biosynthesis, geranylgeranyl-PP => lycopene (M00097)
  Leucine biosynthesis, 2-oxoisovalerate => 2-oxoisocaproate (M00432)
  Heme biosynthesis, animals and fungi, glycine => heme (M00868)
  Ergothioneine biosynthesis, fungi, histidine => ergothioneine (M01061)
  Ferricrocin biosynthesis, ornithine => ferricrocin (M01070)
  Neurosporaxanthin biosynthesis, fungi, lycopene => neurosporaxanthin (M01042)
